Porphyrin and chlorophyll metabolism in Mycobacterium tuberculosis RGTB327
Subsystem of Path2Models BMID000000141566, a genome-scale metabolic model of Mycobacterium tuberculosis RGTB327. It holds 34 reactions and 22 genes.
The model assigns no subsystems; reactions are grouped by the KEGG pathway of their KEGG reaction, so a group may be only a fragment of its pathway. Arrows are two-way because the pipeline did not curate directions.

1. protoheme IX farnesyltransferase, EC 2.5.1.-
   H2O + heme b + Farnesyl diphosphate <-> diphosphate(3-) + ferroheme o  (intracellular)
   Genes: MRGA327_09095

2. R07412
   ferroheme o <-> heme a  (intracellular)
   Genes: MRGA327_09125

3. L-glutamate:tRNA(Glu) ligase (AMP-forming), EC 6.1.1.17, 6.1.1.24
   ATP + L-glutamate + tRNA(Glu) <-> diphosphate(3-) + AMP + L-glutamyl-tRNA(Glu)  (intracellular)
   Genes: MRGA327_18395

4. L-glutamate-semialdehyde: NADP+ oxidoreductase(L-glutamyl-tRNA(Glu)-forming), EC 1.2.1.70
   H(+) + NADPH + L-glutamyl-tRNA(Glu) <-> (S)-4-amino-5-oxopentanoic acid zwitterion + NADP(+) + tRNA(Glu)  (intracellular)
   Genes: MRGA327_03220

5. R05812, EC 1.3.1.54
   H(+) + cobalt-precorrin-6A + NADPH <-> NADP(+) + cobalt-dihydro-precorrin 6  (intracellular)
   Genes: MRGA327_12745

6. precorrin-6Y:NADP+ oxidoreductase, EC 1.3.1.54
   H(+) + H(+) + precorrin-6A + NADPH <-> NADP(+) + precorrin-6B  (intracellular)
   Genes: MRGA327_12745

7. S-Adenosyl-L-methionine:1-precorrin-6Y C5,15-methyltransferase (C-12-decarboxylating), EC 2.1.1.132
   2 H(+) + CO(2) + precorrin-8X(7-) + 2 S-adenosyl-L-homocysteine <-> 2 S-adenosyl-L-methionine + precorrin-6B  (intracellular)
   Genes: MRGA327_12755

8. S-adenosyl-L-methionine:uroporphyrin-III C-methyltransferase, EC 2.1.1.107
   H(+) + 2 S-adenosyl-L-homocysteine + dihydrosirohydrochlorin <-> 2 S-adenosyl-L-methionine + uroporphyrinogen III(8-)  (intracellular)
   Genes: MRGA327_03230 or MRGA327_17445

9. cobalt-precorrin-4 methyltransferase, EC 2.1.1.133
   H(+) + S-adenosyl-L-homocysteine + cobalt-precorrin 5 <-> S-adenosyl-L-methionine + cobalt-precorrin 4  (intracellular)
   Genes: MRGA327_12750

10. S-adenosyl-L-methionine:precorrin-4 C11 methyltransferase, EC 2.1.1.133
   H(+) + precorrin-5(8-) + S-adenosyl-L-homocysteine <-> precorrin-4(8-) + S-adenosyl-L-methionine  (intracellular)
   Genes: MRGA327_12750

11. Uroporphyrinogen-III carboxy-lyase, EC 4.1.1.37
   4 H(+) + uroporphyrinogen III(8-) <-> 4 CO(2) + coproporphyrinogen III(4-)  (intracellular)
   Genes: MRGA327_16440

12. Uroporphyrinogen I carboxy-lyase, EC 4.1.1.37
   4 H(+) + uroporphyrinogen I <-> 4 CO(2) + coproporphyrinogen I  (intracellular)
   Genes: MRGA327_16440

13. Hydroxymethylbilane hydro-lyase(cyclizing), EC 4.2.1.75
   H2O + uroporphyrinogen III(8-) <-> preuroporphyrinogen(8-)  (intracellular)
   Genes: MRGA327_03230

14. porphobilinogen:(4-[2-carboxyethyl]-3-[carboxymethyl]pyrrol-2-yl)methyltransferase (hydrolysing), EC 2.5.1.61, 4.2.1.24, 4.3.1.8
   H2O + 4 porphobilinogen(1-) <-> 4 NH4(+) + preuroporphyrinogen(8-)  (intracellular)
   Genes: MRGA327_03225

15. R05222, EC 2.7.7.62
   H(+) + GTP + adenosylcobinamide phosphate(1-) <-> diphosphate(3-) + adenosylcobinamide-GDP  (intracellular)
   Genes: MRGA327_01630

16. R05223, EC 2.7.8.26
   H(+) + GMP(3-) + adenosylcobalamin <-> adenosylcobinamide-GDP + alpha-ribazole  (intracellular)
   Genes: MRGA327_13620

17. Magnesium-protoporphyrin IX chelatase, EC 6.6.1.1
   H2O + ATP + Mg(2+) + Protoporphyrin <-> 3 H(+) + ADP + phosphate + Mg-protoporphyrin  (intracellular)
   Genes: MRGA327_17465

18. protoporphyrinogen-IX:oxygen oxidoreductase, EC 1.3.3.4
   3 hydrogen peroxide + Protoporphyrin <-> protoporphyrinogen(2-) + 3 dioxygen  (intracellular)
   Genes: MRGA327_16435

19. protoporphyrinogen IX:menaquinone oxidoreductase, EC 1.3.5.3
   Protoporphyrin + 3 Menaquinol <-> protoporphyrinogen(2-) + 3 Menaquinone  (intracellular)
   Genes: MRGA327_16435

20. 5-aminolevulinate hydro-lyase (adding 5-aminolevulinate and cyclizing; porphobilinogen-forming), EC 4.2.1.24
   H(+) + 2 H2O + porphobilinogen(1-) <-> 2 5-aminolevulinate  (intracellular)
   Genes: MRGA327_03235

21. S-Adenosyl-L-methionine:uroporphyrin-III C-methyltransferase, EC 4.99.1.4
   H(+) + 2 H(+) + siroheme <-> Fe(2+) + sirohydrochlorin  (intracellular)
   Genes: MRGA327_17445

22. S-Adenosyl-L-methionine:uroporphyrin-III C-methyltransferase, EC 1.3.1.76, 2.1.1.107
   H(+) + NADH(2-) + sirohydrochlorin <-> NAD(+) + dihydrosirohydrochlorin  (intracellular)
   Genes: MRGA327_17445

23. Precorrin 8X 11,12-methylmutase, EC 5.4.1.2
   H(+) + precorrin-8X(7-) <-> hydrogenobyrinate  (intracellular)
   Genes: MRGA327_12715

24. hydrogenobyrinic-acid-a,c-diamide:cobalt cobalt-ligase (ADP-forming), EC 6.6.1.2
   H2O + ATP + Co(2+) + hydrogenobyrinate a,c-diamide <-> 3 H(+) + ADP + phosphate + cob(II)yrinic acid a,c diamide(4-)  (intracellular)
   Genes: MRGA327_12690

25. R05814, EC 5.4.1.2
   cob(II)yrinate(6-) <-> cobalt-precorrin-8X  (intracellular)
   Genes: MRGA327_12715

26. ATP:cob(I)yrinic acid-a,c-diamide Cobeta-adenosyltransferase, EC 2.5.1.17
   H(+) + ATP + Cob(I)yrinate a,c diamide <-> adenosylcob(III)yrinate a,c-diamide + triphosphate(4-)  (intracellular)
   Genes: MRGA327_17460

27. R05225, EC 6.3.5.10
   4 H(+) + 4 ADP + adenosylcobyrate + 4 L-glutamate + 4 phosphate <-> adenosylcob(III)yrinate a,c-diamide + 4 H2O + 4 ATP + 4 L-glutamine zwitterion  (intracellular)
   Genes: MRGA327_01635

28. ATP:cobinamide Cobeta-adenosyltransferase, EC 2.5.1.17
   H(+) + cob(I)inamide + ATP <-> triphosphate(4-) + adenosylcobinamide  (intracellular)
   Genes: MRGA327_17460

29. R05221, EC 2.7.1.156
   H(+) + ADP + adenosylcobinamide phosphate(1-) <-> ATP + adenosylcobinamide  (intracellular)
   Genes: MRGA327_01630

30. R06558, EC 2.7.1.156
   H(+) + GTP + adenosylcobinamide <-> H(+) + GDP(2-) + adenosylcobinamide phosphate(1-)  (intracellular)
   Genes: MRGA327_01630

31. adenosylcobyric acid:(R)-1-aminopropan-2-yl phosphate ligase, EC 6.3.1.10
   H(+) + ADP + adenosylcobinamide phosphate(1-) + phosphate <-> (R)-1-ammoniopropan-2-yl phosphate(1-) + ATP + adenosylcobyrate  (intracellular)
   Genes: MRGA327_13805

32. adenosylcobyric acid:(R)-1-aminopropan-2-ol ligase (ADP-forming), EC 6.3.1.10
   H(+) + adenosylcobinamide + ADP + phosphate <-> (2R)-2-hydroxypropylammonium + ATP + adenosylcobyrate  (intracellular)
   Genes: MRGA327_13805

33. adenosylcobinamide amidohydrolase, EC 3.5.1.90
   H2O + adenosylcobinamide <-> (2R)-2-hydroxypropylammonium + adenosylcobyrate  (intracellular)
   Genes: MRGA327_13805

34. Nicotinate-nucleotide:dimethylbenzimidazole phospho-D-ribosyltransferase, EC 2.4.2.21
   H(+) + alpha-ribazole 5'-phosphate(2-) + nicotinate <-> 5,6-dimethylbenzimidazole + nicotinate beta-D-ribonucleotide  (intracellular)
   Genes: MRGA327_13615

Genes: MRGA327_09095, MRGA327_17465, MRGA327_16435, MRGA327_16440, MRGA327_03230, MRGA327_17445, MRGA327_03225, MRGA327_03235, MRGA327_03220, MRGA327_18395, MRGA327_12750, MRGA327_12745, MRGA327_12715, MRGA327_12690, MRGA327_17460, MRGA327_01635, MRGA327_01630, MRGA327_13620, MRGA327_13615, MRGA327_09125, MRGA327_13805, MRGA327_12755